A KEGG organism pathway
Organism: Staphylococcus aureus subsp. aureus MRSA252 (MRSA) (Prokaryotes > Bacteria > Bacilli > Staphylococcus)
Projected from a reference pathway through KEGG orthologs, so not all of it need apply to this organism.

## Genes
- SAR1716: putative single-stranded-DNA-specific exonuclease [K07462; EC 3.1.-.-]
- SAR2083: putative single-strand DNA-binding protein [K03111]
- ssb (SAR0363): putative single-strand DNA-binding protein [K03111]
- SAR2185: putative single strand DNA-binding protein [K03111]
- recF (SAR0004): DNA replication and repair protein RecF [K03629]
- SAR1643: putative recombination protein O [K03584]
- recR (SAR0479): putative recombination protein [K06187]
- recA (SAR1261): recombinase A [K03553]
- polA (SAR1769): DNA polymerase I [K02335; EC 2.7.7.7]
- ruvA (SAR1722): Holliday junction DNA helicase RuvA [K03550]
- ruvB (SAR1721): Holliday junction DNA helicase [K03551; EC 5.6.2.4]
- recG (SAR1203): ATP-dependent DNA helicase [K03655; EC 5.6.2.4]
- SAR2299: hypothetical protein [K03655; EC 5.6.2.4]
- SAR1698: conserved hypothetical protein [K03581; EC 3.1.11.5]
- dnaE (SAR1781): DNA polymerase III alpha subunit [K02337; EC 2.7.7.7]
- polC (SAR1240): DNA polymerase III PolC-type [K03763; EC 2.7.7.7]
- dnaN (SAR0002): DNA polymerase III, beta chain [K02338; EC 2.7.7.7]
- dnaX (SAR0477): DNA polymerase III, tau subunit [K02343; EC 2.7.7.7]
- SAR1664: conserved hypothetical protein [K02340; EC 2.7.7.7]
- holB (SAR0485): putative DNA polymerase III, delta' subunit [K02341; EC 2.7.7.7]
- SAR1985: putative exonuclease [K02342; EC 2.7.7.7]
- priA (SAR1188): primosomal protein n' [K04066; EC 5.6.2.4]

The pathway described above: Homologous recombination - Staphylococcus aureus subsp. aureus MRSA252 (MRSA)
KEGG pathway sar03440
Class: Genetic Information Processing > Replication and repair
